Lysine metabolism in Aneurinibacillus aneurinilyticus ATCC 12856
Subsystem of AGORA 1.03 Aneurinibacillus aneurinilyticus ATCC 12856, a genome-scale metabolic model of Aneurinibacillus aneurinilyticus ATCC 12856. It holds 11 reactions and 16 genes.

- N2-Acetyl-L-aminoadipyl-delta-phosphate + NADPH -> N2-Acetyl-L-aminoadipate semialdehyde + NADP+ + phosphate in the cytosol. Lysine biosynthesis AAA pathway 2/AcetylCoA to Lysine, encoded by g.216026.CDS.2389.
- 2-Oxoglutarate + N6-Acetyl-LL-2,6-diaminoheptanedioate <-> N Acetyl L 2 amino 6 oxopimelate + L-glutamate(1-) in the cytosol. Acetyl-L,L-diaminopimelate aminotransferase, encoded by g.216026.CDS.3620.
- 5-Aminopentanamide + H2O -> 5-Aminopentanoate + Ammonium in the cytosol. 5-Aminopentanamide amidohydrolase (EC 3.5.1.30), encoded by (g.216026.CDS.59 or g.216026.CDS.4530 or g.216026.CDS.5099) or (g.216026.CDS.59 or g.216026.CDS.4530 or g.216026.CDS.5099).
- H2O + N6-Acetyl-LL-2,6-diaminoheptanedioate -> LL-2,6-Diaminoheptanedioate + acetate in the cytosol. N-acetyl-L,L-diaminopimelate deacetylase irreversible, encoded by g.216026.CDS.1883 or g.216026.CDS.3020.
- LL-2,6-Diaminoheptanedioate <-> meso-2,6-Diaminoheptanedioate in the cytosol. diaminopimelate epimerase (EC 5.1.1.7), encoded by g.216026.CDS.4081.
- meso-2,6-Diaminoheptanedioate + H+ -> CO2 + L-lysinium(1+) in the cytosol. diaminopimelate decarboxylase (EC 4.1.1.20), encoded by g.216026.CDS.4367.
- L-lysinium(1+) <-> (3S)-3,6-Diaminohexanoate in the cytosol. Lysine 2,3-aminomutase (EC 5.4.3.2), encoded by g.216026.CDS.2592.
- H+ + L-lysinium(1+) -> 1,5-Diaminopentane + CO2 in the cytosol. lysine decarboxylase (EC 4.1.1.18), encoded by g.216026.CDS.2320 or g.216026.CDS.1459.
- L-Aspartate 4-semialdehyde + pyruvate -> 2,3-Dihydrodipicolinate + 2 H2O + H+ in the cytosol. dihydrodipicolinate synthase, encoded by g.216026.CDS.2614 or g.216026.CDS.1957 or g.216026.CDS.4071.
- 2,3-Dihydrodipicolinate + H+ + NADPH -> NADP+ + 2,3,4,5-Tetrahydrodipicolinate in the cytosol. dihydrodipicolinate reductase (NADPH) (EC 1.3.1.26), encoded by g.216026.CDS.3795.
- L-2-Amino-6-oxopimelate -> H2O + H+ + 2,3,4,5-Tetrahydrodipicolinate in the cytosol. L-2-Amino-6-oxopimelate conversion to 2,3,4,5-Tetrahydrodipicolinate (spontaneous), encoded by unknown gene.

Genes: g.216026.CDS.2389, g.216026.CDS.3620, g.216026.CDS.59, g.216026.CDS.4530, g.216026.CDS.5099, g.216026.CDS.1883, g.216026.CDS.3020, g.216026.CDS.4367, g.216026.CDS.4081, g.216026.CDS.3795, g.216026.CDS.2614, g.216026.CDS.1957, g.216026.CDS.4071, g.216026.CDS.2592, g.216026.CDS.2320, g.216026.CDS.1459